A KEGG organism pathway
Organism: Salmonella enterica subsp. enterica serovar Agona SL483 (Prokaryotes > Bacteria > Enterobacteria > Salmonella)
Genes are placed on KEGG's reference pathway by orthology. The organism may not use every step.

Reaction sequence 1 (genes listed for only part of it)
1. Tetrahydrofolate <=> 5,10-Methylenetetrahydrofolate. 5,10-Methylenetetrahydrofolate + Glycine + H2O <=> Tetrahydrofolate + L-Serine (R00945, EC 2.1.2.1). Catalysed by glycine hydroxymethyltransferase: glyA (SeAg_B2710).
2. 5,10-Methylenetetrahydrofolate <=> 5,10-Methenyltetrahydrofolate. 5,10-Methylenetetrahydrofolate + NADP+ <=> 5,10-Methenyltetrahydrofolate + NADPH (R01220, EC 1.5.1.5). Catalysed by methylenetetrahydrofolate dehydrogenase (NADP+) / methenyltetrahydrofolate cyclohydrolase: folD (SeAg_B0588).
3. 5,10-Methenyltetrahydrofolate <=> 10-Formyltetrahydrofolate. 5,10-Methenyltetrahydrofolate + H2O <=> 10-Formyltetrahydrofolate + H+ (R01655, EC 3.5.4.9). Catalysed by methylenetetrahydrofolate dehydrogenase (NADP+) / methenyltetrahydrofolate cyclohydrolase: folD.
4. 10-Formyltetrahydrofolate <=> Tetrahydrofolate. Reaction R00943. No gene is listed for this step.

Further reactions
L-Methionine => S-Adenosyl-L-methionine. Orthophosphate + Diphosphate + S-Adenosyl-L-methionine <=> ATP + L-Methionine + H2O (R00177, EC 2.5.1.6). Catalysed by S-adenosylmethionine synthetase: metK (SeAg_B3252).
5-Methyltetrahydrofolate <=> Tetrahydrofolate. 5-Methyltetrahydrofolate + L-Homocysteine <=> Tetrahydrofolate + L-Methionine (R00946, EC 2.1.1.13). Catalysed by 5-methyltetrahydrofolate--homocysteine methyltransferase: metH (SeAg_B4435).
Tetrahydrofolate <=> 5,10-Methylenetetrahydrofolate. [Protein]-S8-aminomethyldihydrolipoyllysine + Tetrahydrofolate <=> Dihydrolipoylprotein + 5,10-Methylenetetrahydrofolate + Ammonia (R04125, EC 2.1.2.10). Catalysed by glycine cleavage system T protein (aminomethyltransferase): gcvT (SeAg_B3213).
5,10-Methylenetetrahydrofolate <=> Dihydrofolate. dUMP + 5,10-Methylenetetrahydrofolate <=> Dihydrofolate + dTMP (R02101, EC 2.1.1.45). Catalysed by thymidylate synthase: thyA (SeAg_B3148).
Dihydrofolate <=> Tetrahydrofolate. Tetrahydrofolate + NAD+ <=> Dihydrofolate + NADH + H+ (R00936, EC 1.5.1.3). Catalysed by dihydrofolate reductase: folA (SeAg_B0096).
Dihydrofolate <=> Tetrahydrofolate. Tetrahydrofolate + NADP+ <=> Dihydrofolate + NADPH + H+ (R00939, EC 1.5.1.3). Catalysed by dihydrofolate reductase: folA.
5,10-Methylenetetrahydrofolate => 5-Methyltetrahydrofolate. 5-Methyltetrahydrofolate + NAD+ <=> 5,10-Methylenetetrahydrofolate + NADH + H+ (R07168, EC 1.5.1.54). Catalysed by methylenetetrahydrofolate reductase (NADH): metF (SeAg_B4353).
5,10-Methenyltetrahydrofolate => Folinic acid. Folinic acid <=> 5,10-Methenyltetrahydrofolate + H2O (R02300, EC 2.1.2.10). Catalysed by glycine cleavage system T protein (aminomethyltransferase): gcvT.
Folinic acid => 5,10-Methenyltetrahydrofolate. ATP + Folinic acid + H+ <=> ADP + Orthophosphate + 5,10-Methenyltetrahydrofolate (R02301, EC 6.3.3.2). Catalysed by 5-formyltetrahydrofolate cyclo-ligase: SeAg_B3221.
5,10-Methenyltetrahydrofolate => Tetrahydrofolate. 5'-Phosphoribosylglycinamide + 5,10-Methenyltetrahydrofolate + H2O <=> 5'-Phosphoribosyl-N-formylglycinamide + Tetrahydrofolate (R04326, EC 2.1.2.2). Catalysed by phosphoribosylglycinamide formyltransferase 1: purN (SeAg_B2648).
10-Formyltetrahydrofolate => Tetrahydrofolate. 10-Formyltetrahydrofolate + H2O <=> Formate + Tetrahydrofolate (R00944, EC 3.5.1.10). Catalysed by formyltetrahydrofolate deformylase: purU (SeAg_B1389).
10-Formyltetrahydrofolate <=> Tetrahydrofolate. 10-Formyltetrahydrofolate + 5'-Phosphoribosylglycinamide <=> Tetrahydrofolate + 5'-Phosphoribosyl-N-formylglycinamide (R04325, EC 2.1.2.2). Catalysed by phosphoribosylglycinamide formyltransferase 1: purN.
10-Formyltetrahydrofolate <=> Tetrahydrofolate. 10-Formyltetrahydrofolate + 1-(5'-Phosphoribosyl)-5-amino-4-imidazolecarboxamide <=> Tetrahydrofolate + 1-(5'-Phosphoribosyl)-5-formamido-4-imidazolecarboxamide (R04560, EC 2.1.2.3). Catalysed by phosphoribosylaminoimidazolecarboxamide formyltransferase / IMP cyclohydrolase: purH (SeAg_B4420).
Folate => Tetrahydrofolate. Tetrahydrofolate + 2 NAD+ <=> Folate + 2 NADH + 2 H+ (R00937, EC 1.5.1.3). Catalysed by dihydrofolate reductase: folA.
Folate => Tetrahydrofolate. Tetrahydrofolate + 2 NADP+ <=> Folate + 2 NADPH + 2 H+ (R00940, EC 1.5.1.3). Catalysed by dihydrofolate reductase: folA.
Folate <=> Dihydrofolate. Dihydrofolate + NAD+ <=> Folate + NADH + H+ (R02235, EC 1.5.1.3). Catalysed by dihydrofolate reductase: folA.
Folate <=> Dihydrofolate. Dihydrofolate + NADP+ <=> Folate + NADPH + H+ (R02236, EC 1.5.1.3). Catalysed by dihydrofolate reductase: folA.

Other genes on the map
gcvP (SeAg_B3210): glycine dehydrogenase [K00281; EC 1.4.4.2]
lpdA (SeAg_B0176): dihydrolipoamide dehydrogenase [K00382; EC 1.8.1.4]
gcvH (SeAg_B3212): glycine cleavage system H protein [K02437]

Name of this pathway: One carbon pool by folate - Salmonella enterica subsp. enterica serovar Agona SL483
KEGG pathway sea00670
Class: Metabolism > Metabolism of cofactors and vitamins

Modules complete in this genome
Tetrahydrofolate biosynthesis, GTP => THF (M00126)
Glycine cleavage system (M00621)
